A KEGG organism pathway
Organism: Acinetobacter baumannii ATCC 17978 (Prokaryotes > Bacteria > other Gammaproteobacteria > Acinetobacter)
Genes are placed on KEGG's reference pathway by orthology. The organism may not use every step.

## Reaction sequence 1
Step 1: Hydroxyproline <=> cis-4-Hydroxy-D-proline (R03296, EC 5.1.1.8). Catalysed by 4-hydroxyproline epimerase: A1S_1325.
Step 2: cis-4-Hydroxy-D-proline => 1-Pyrroline-4-hydroxy-2-carboxylate. cis-4-Hydroxy-D-proline + Acceptor <=> 1-Pyrroline-4-hydroxy-2-carboxylate + Reduced acceptor (R11428, EC 1.5.99.-). Catalysed by D-hydroxyproline dehydrogenase subunit beta: A1S_1326; D-hydroxyproline dehydrogenase subunit alpha: A1S_1328, A1S_1329; D-hydroxyproline dehydrogenase subunit gamma: A1S_1327.
Step 3: 1-Pyrroline-4-hydroxy-2-carboxylate => 2,5-Dioxopentanoate. 1-Pyrroline-4-hydroxy-2-carboxylate + H2O <=> 2,5-Dioxopentanoate + Ammonia (R02280, EC 3.5.4.22). Catalysed by 1-pyrroline-4-hydroxy-2-carboxylate deaminase: A1S_1322.
Step 4: 2,5-Dioxopentanoate => 2-Oxoglutarate. 2,5-Dioxopentanoate + NADP+ + H2O <=> 2-Oxoglutarate + NADPH + H+ (R00264, EC 1.2.1.26). Catalysed by 2,5-dioxopentanoate dehydrogenase: A1S_1796, A1S_1797, A1S_1835, A1S_1332, A1S_1102.

## Further reactions
  L-Arginine <=> D-Arginine (R00567, EC 5.1.1.10). Catalysed by amino-acid racemase: A1S_2202; amino-acid racemase: A1S_1357.
  L-Alanine <=> D-Alanine (R00401, EC 5.1.1.1). Catalysed by alanine racemase: A1S_0096, A1S_2176.
  D-Alanine => D-Alanyl-D-alanine. ATP + 2 D-Alanine <=> ADP + Orthophosphate + D-Alanyl-D-alanine (R01150, EC 6.3.2.4). Catalysed by D-alanine-D-alanine ligase: A1S_3334.
  L-Glutamine <=> D-Glutamine (R00579, EC 5.1.1.10). Catalysed by amino-acid racemase: A1S_2202; amino-acid racemase: A1S_1357.
  D-Glutamine => D-Glutamate. D-Glutamine + H2O <=> D-Glutamate + Ammonia (R01579, EC 3.5.1.2, 3.5.1.38). Catalysed by glutaminase: A1S_0962; glutamin-(asparagin-)ase: A1S_1466.
  D-Glutamate => UDP-N-acetylmuramoyl-L-alanyl-D-glutamate. ATP + UDP-N-acetylmuramoyl-L-alanine + D-Glutamate <=> ADP + Orthophosphate + UDP-N-acetylmuramoyl-L-alanyl-D-glutamate (R02783, EC 6.3.2.9). Catalysed by UDP-N-acetylmuramoylalanine--D-glutamate ligase: A1S_0245.
  L-Glutamate <=> D-Glutamate (R00260, EC 5.1.1.3). Catalysed by glutamate racemase: A1S_0380, A1S_3398.
  L-Serine <=> D-Serine (R00589, EC 5.1.1.10). Catalysed by amino-acid racemase: A1S_2202; amino-acid racemase: A1S_1357.
  D-Serine <=> Pyruvate. D-Serine <=> Pyruvate + Ammonia (R00221, EC 4.3.1.18). Catalysed by D-serine dehydratase: A1S_0973.
  L-Ornithine <=> D-Ornithine (R00672, EC 5.1.1.10). Catalysed by amino-acid racemase: A1S_2202; amino-acid racemase: A1S_1357.
  D-Phenylalanine => Phenylpyruvate. D-Phenylalanine + H2O + Quinone <=> Phenylpyruvate + Ammonia + Hydroquinone (R01374, EC 1.4.5.1). Catalysed by D-amino-acid dehydrogenase: A1S_1984, A1S_1075, A1S_0095.
  L-Cysteine <=> D-Cysteine (R00903, EC 5.1.1.10). Catalysed by amino-acid racemase: A1S_2202; amino-acid racemase: A1S_1357.
  LL-2,6-Diaminoheptanedioate <=> meso-2,6-Diaminoheptanedioate (R02735, EC 5.1.1.7). Catalysed by diaminopimelate epimerase: A1S_2631.
  meso-2,6-Diaminoheptanedioate => L-Lysine. meso-2,6-Diaminoheptanedioate <=> L-Lysine + CO2 (R00451, EC 4.1.1.20). Catalysed by diaminopimelate decarboxylase: A1S_2632, A1S_3463.
  L-Lysine <=> D-Lysine (R00460, EC 5.1.1.10). Catalysed by amino-acid racemase: A1S_2202; amino-acid racemase: A1S_1357.

Name of this pathway: D-Amino acid metabolism - Acinetobacter baumannii ATCC 17978
KEGG pathway acb00470
Class: Metabolism > Metabolism of other amino acids

## Modules complete in this genome
  Hydroxyproline degradation, trans-4-hydroxy-L-proline => 2-oxoglutarate (M00948)
